# De Novo Triacylglycerol Biosynthesis TG(i-20:0/a-21:0/20:0) (SMP0040310, PW041214)

Organism: Homo sapiens
Category: Metabolic

## Description
A triglyceride (TG, triacylglycerol, TAG, or triacylglyceride) is an ester derived from glycerol and three fatty acids. Triglycerides are the main constituents of body fat in humans and other animals, as well as vegetable fat. They are also present in the blood to enable the bidirectional transference of adipose fat and blood glucose from the liver, and are a major component of human skin oils. (Wikipedia) De novo biosynthesis of triglycerides is also known as the phosphatidic acid pathway, and it is mainly associated with the liver and adipose tissue. All membrane-localized enzymes are coloured dark green in the image. First, dihydroxyacetone phosphate (or glycerone phosphate) from glycolysis is used by the cytosolic enzyme glycerol-3-phosphate dehydrogenase [NAD(+)] to synthesize sn-glycerol 3-phosphate. Second, the mitochondrial outer membrane enzyme glycerol-3-phosphate acyltransferase esterifies an acyl-group to the sn-1 position of sn-glycerol 3-phosphate to form 1-acyl-sn-glycerol 3-phosphate (lysophosphatidic acid or LPA). The next three steps are localized to the endoplasmic reticulum membrane. The enzyme 1-acyl-sn-glycerol-3-phosphate acyltransferase converts LPA into phosphatidic acid (1,2-diacyl-sn-glycerol 3-phosphate) by esterifying an acyl-group to the sn-2 position of the glycerol backbone. Next, magnesium-dependent phosphatidate phosphatase catalyzes the conversion of phosphatidic acid into diacylglycerol. Last, the enzyme diacylglycerol O-acyltransferase synthesizes triacylglycerol from diacylglycerol and a fatty acyl-CoA.

## Steps
1. NADH + Dihydroxyacetone phosphate + Hydrogen Ion => NAD + Glycerol 3-phosphate; enzyme: Glycerol-3-phosphate dehydrogenase [NAD(+)], cytoplasmic (GPD1)
2. Isoeicosanoyl-CoA + Glycerol 3-phosphate => Coenzyme A + LPA(i-20:0/0:0); enzyme: Glycerol-3-phosphate acyltransferase 1, mitochondrial (GPAM)
3. LPA(i-20:0/0:0) + Anteisoheneicosanoyl-CoA => Coenzyme A + PA(i-20:0/a-21:0); enzyme: 1-acyl-sn-glycerol-3-phosphate acyltransferase alpha (AGPAT1)
4. PA(i-20:0/a-21:0) + Water => DG(i-20:0/a-21:0/0:0) + Phosphate; enzyme: Phosphatidate phosphatase LPIN1 (LPIN1)
5. Eicosanoyl-CoA + DG(i-20:0/a-21:0/0:0) => Coenzyme A + TG(i-20:0/a-21:0/20:0); enzyme: Diacylglycerol O-acyltransferase 1 (DGAT1)

## Linked pathways
Glycolysis via Dihydroxyacetone phosphate

## Proteins
Glycerol-3-phosphate acyltransferase 1, mitochondrial (GPAM, Q9HCL2); Glycerol-3-phosphate dehydrogenase [NAD(+)], cytoplasmic (GPD1, P21695); 1-acyl-sn-glycerol-3-phosphate acyltransferase alpha (AGPAT1, Q99943); Diacylglycerol O-acyltransferase 1 (DGAT1, O75907); Phosphatidate phosphatase LPIN1 (LPIN1, Q14693)

## Metabolites
Anteisoheneicosanoyl-CoA; Coenzyme A; DG(i-20:0/a-21:0/0:0); Dihydroxyacetone phosphate; Eicosanoyl-CoA; Glycerol 3-phosphate; Hydrogen Ion; Isoeicosanoyl-CoA; LPA(i-20:0/0:0); NAD; NADH; PA(i-20:0/a-21:0); Phosphate; TG(i-20:0/a-21:0/20:0); Water

## References
PMID 18238778, PMID 21873652, PMID 16214399, PMID 8944226, PMID 24549054, PMID 7772607, PMID 14702039, PMID 17974005